One subsystem of DoH1_transposed_filled_constrained (YahyaFarooqi/AntiGEM), a genome-scale metabolic model of Bacillus subtilis subsp. subtilis str. 168: 7 reactions and 9 genes.
The model file names no subsystems; reactions are grouped by the subsystem or pathway that their identifiers have in BiGG, VMH, KEGG or MetaCyc, so a group may be only a fragment of its pathway.

- 6 CO2 + 7 CoA + Fatty acid (Iso-C17:0) + 5 H2O + 12 NADP+ => 17 H+ + Isovaleryl-CoA + 6 Malonyl CoA + 12 NADPH in the cytosol. B-ketoacyl synthetase (Iso-C17:0) (EC 2.3.1.41), encoded by (fabD and fabF and fabG and fabHA and fabI and ycsD) or (fabD and fabF and fabG and fabHB and fabL and fabZ).
- 14 H+ + Isovaleryl-CoA + 5 Malonyl CoA + 10 NADPH => 5 CO2 + 6 CoA + Fatty acid (Iso-C15:0) + 4 H2O + 10 NADP+ in the cytosol. B-ketoacyl synthetase (Iso-C15:0) (EC 2.3.1.41), encoded by (fabD and fabF and fabG and fabHB and fabL and fabZ) or (fabD and fabF and fabG and fabHA and fabI and ycsD). Closed in the default model.
- 14 H+ + Isobutyryl-CoA + 5 Malonyl CoA + 10 NADPH => 5 CO2 + 6 CoA + Fatty acid (Iso-C14:0) + 4 H2O + 10 NADP+ in the cytosol. B-ketoacyl synthetase (Iso-C14:0) (EC 2.3.1.41), encoded by (fabD and fabF and fabG and fabHA and fabI and ycsD) or (fabD and fabF and fabG and fabHB and fabL and fabZ).
- Acetyl-CoA + 23 H+ + 8 Malonyl CoA + 16 NADPH => 8 CO2 + 9 CoA + 7 H2O + 16 NADP+ + Octadecanoate (n-C18:0) in the cytosol. B-ketoacyl synthetase (octadecanoate) (EC 2.3.1.41), encoded by (fabD and fabF and fabG and fabHA and fabI and ycsD) or (fabD and fabF and fabG and fabHB and fabL and fabZ).
- 2-Methylbutanoyl-CoA + 14 H+ + 5 Malonyl CoA + 10 NADPH => 5 CO2 + 6 CoA + Fatty acid (Anteiso-C15:0) + 4 H2O + 10 NADP+ in the cytosol. B-ketoacyl synthetase (Anteiso-C15:0) (EC 2.3.1.41), encoded by (fabD and fabF and fabG and fabHA and fabI and ycsD) or (fabD and fabF and fabG and fabHB and fabL and fabZ).
- 17 H+ + Isobutyryl-CoA + 6 Malonyl CoA + 12 NADPH => 6 CO2 + 7 CoA + Fatty acid (iso-C16:0) + 5 H2O + 12 NADP+ in the cytosol. B-ketoacyl synthetase (Iso-C16:0) (EC 2.3.1.41), encoded by (fabD and fabF and fabG and fabHA and fabI and ycsD) or (fabD and fabF and fabG and fabHB and fabL and fabZ).
- 2-Methylbutanoyl-CoA + 17 H+ + 6 Malonyl CoA + 12 NADPH => 6 CO2 + 7 CoA + Fatty acid (Anteiso-C17:0) + 5 H2O + 12 NADP+ in the cytosol. B-ketoacyl synthetase (Anteiso-C17:0) (EC 2.3.1.41), encoded by (fabD and fabF and fabG and fabI and ycsD) or (fabD and fabF and fabG and fabHB and fabL and fabZ).

Subsystem: Fatty acid synthesis